One subsystem of AGORA2 Comamonas terrigena NBRC 13299, a genome-scale metabolic model of Comamonas terrigena NBRC 13299, version 2.01: 3 reactions and 8 genes.

1. Superoxide Dismutase, EC 1.15.1.1
   2 H+ + 2 superoxide => Hydrogen peroxide + O2  (cytosol)
   Genes: CT3_RS07035 or CT3_RS00160 or CT3_RS00655

2. hydrogen peroxide reductase (thioredoxin), EC 1.11.1.7
   Hydrogen peroxide + Reduced thioredoxin => 2 H2O + Oxidized thioredoxin  (cytosol)
   Genes: lptM or CT3_RS08415 or CT3_RS08330

3. Hydrogen-Peroxide:Hydrogen-Peroxide Oxidoreductase Ec:1.11.1.6
   2 Hydrogen peroxide => 2 H2O + O2  (cytosol)
   Genes: CT3_RS06445 or CT3_RS00430

Genes: CT3_RS07035, CT3_RS00160, CT3_RS00655, lptM, CT3_RS08415, CT3_RS08330, CT3_RS06445, CT3_RS00430

Subsystem: ROS detoxification